Transport, ABC system in an organism or community that the file does not name
Subsystem of SRR9206484.asm1 (Gibbons-Lab/2021_microbiome_course_data), a genome-scale metabolic model of an organism or community that the file does not name. It holds 6 reactions and 5 genes.
The model file names no subsystems; reactions are grouped by the subsystem or pathway that their identifiers have in BiGG, VMH, KEGG or MetaCyc, so a group may be only a fragment of its pathway.

1. GABA transport via ABC system  periplasm
   4-Aminobutanoate [periplasm] + ATP [cytosol] + H2O [cytosol] → 4-Aminobutanoate [cytosol] + ADP [cytosol] + H+ [cytosol] + Phosphate [cytosol]
   Genes: k141_44_25

2. Carnosine transport via ABC system  periplasm
   ATP [cytosol] + L-Carnosine [periplasm] + H2O [cytosol] → ADP [cytosol] + L-Carnosine [cytosol] + H+ [cytosol] + Phosphate [cytosol]

3. Phenylacetaldehyde transport via ABC system  periplasm
   ATP [cytosol] + H2O [cytosol] + Phenylacetaldehyde [periplasm] → ADP [cytosol] + H+ [cytosol] + Phenylacetaldehyde [cytosol] + Phosphate [cytosol]
   Genes: k141_29_123

4. Phenyl ethylamine transport via ABC system  periplasm
   ATP [cytosol] + H2O [cytosol] + Phenethylamine [periplasm] → ADP [cytosol] + H+ [cytosol] + Phenethylamine [cytosol] + Phosphate [cytosol]
   Genes: k141_29_123

5. Siroheme transport via ABC system  periplasm to cytosol
   ATP [cytosol] + H2O [cytosol] + Siroheme [periplasm] → ADP [cytosol] + H+ [cytosol] + Phosphate [cytosol] + Siroheme [cytosol]
   Genes: k141_117_6 and k141_19_2

6. Urea transport via ABC system (periplasm)
   ATP [cytosol] + H2O [cytosol] + Urea [periplasm] → ADP [cytosol] + H+ [cytosol] + Phosphate [cytosol] + Urea [cytosol]
   Genes: k141_128_25
   Rhea 32803, 32804; MetaNetX MNXR105155